One subsystem of SRR22360838_bin.1 (ParkinsonLab/Chicken_microbiome), a genome-scale metabolic model of an organism or community that the file does not name: 28 reactions and 3 genes.

reaction | equation | compartment | EC | gene rule | PMID
6-Carboxyhexanoyl-CoA:L-alanine C-carboxyhexanoyltransferase (decarboxylating) | H+ + L-Alanine + Pimeloyl-CoA → CoA + CO2 + 8-Amino-7-oxononanoate | cytosol | 2.3.1.47 | k141_15410_6190_5063 or k141_20219_4365_5528 | -
Dodecanoyl-[acyl-carrier protein]:malonyl-CoA C-acyltransferase(decarboxylating, oxoacyl- and enoyl-reducing) | H+ + NADH + (2E)-Dodecenoyl-[acp] → NAD + Dodecanoyl-ACP | cytosol | 1.3.1.9 | k141_10443_208_966 | -
(3R)-3-Hydroxybutanoyl-[acyl-carrier-protein] hydro-lyase | (R)-3-Hydroxybutanoyl-[acyl-carrier protein] → H2O + But-2-enoyl-[acyl-carrier protein] | cytosol | 4.2.1.59, 4.2.1.58, 4.2.1.60, 4.2.1.61 | - | -
Butyryl-[acyl-carrier protein]:malonyl-CoA C-acyltransferase(decarboxylating, oxoacyl- and enoyl-reducing) | H+ + NADH + But-2-enoyl-[acyl-carrier protein] → NAD + Butyryl-ACP | cytosol | 1.3.1.9 | k141_10443_208_966 | -
3-hydroxyacyl-[acyl-carrier-protein] dehydratase (n-C4:0) | (R)-3-Hydroxyacyl-[acyl-carrier protein] ⇌ H2O + But-2-enoyl-[acyl-carrier protein] | cytosol | 4.2.1.59, 4.2.1.58, 4.2.1.60, 4.2.1.61 | - | -
(3R)-3-Hydroxybutanoyl-[acyl-carrier-protein] hydro-lyase | D-3-Hydroxyhexanoyl-[acp] ⇌ H2O + (2E)-Hexenoyl-[acp] | cytosol | 4.2.1.59, 4.2.1.58, 4.2.1.60, 4.2.1.61 | - | -
Hexanoyl-[acyl-carrier protein]:malonyl-CoA C-acyltransferase(decarboxylating, oxoacyl- and enoyl-reducing) | H+ + NADH + (2E)-Hexenoyl-[acp] → NAD + Hexanoyl-ACP | cytosol | 1.3.1.9 | k141_10443_208_966 | -
(3R)-3-Hydroxypalmitoyl-[acyl-carrier-protein] hydro-lyase | R-3-hydroxypalmitoyl-acyl-carrierprotein- ⇌ H2O + (2E)-Hexadecenoyl-[acp] | cytosol | 4.2.1.59, 4.2.1.58, 4.2.1.60, 4.2.1.61 | - | -
Hexadecanoyl-[acyl-carrier protein]:malonyl-CoA C-acyltransferase(decarboxylating, oxoacyl- and enoyl-reducing) | H+ + NADH + (2E)-Hexadecenoyl-[acp] → NAD + hexadecanoyl-acp | cytosol | 1.3.1.9 | k141_10443_208_966 | -
trans hexadecenoyl-[acp] reductase | H+ + NADH + (2E)-Hexadecenoyl-[acp] → NAD + Palmitoyl-ACP | cytosol | 1.3.1.9 | k141_10443_208_966 | -
(3R)-3-Hydroxybutanoyl-[acyl-carrier-protein] hydro-lyase | (R)-3-Hydroxydecanoyl-[acyl-carrier protein] ⇌ H2O + (2E)-Decenoyl-[acp] | cytosol | 4.2.1.59, 4.2.1.58, 4.2.1.60, 4.2.1.61 | - | -
Decanoyl-[acyl-carrier protein]:malonyl-CoA C-acyltransferase(decarboxylating, oxoacyl- and enoyl-reducing) | H+ + NADH + (2E)-Decenoyl-[acp] → NAD + Decanoyl-ACP | cytosol | 1.3.1.9 | k141_10443_208_966 | -
(3R)-3-Hydroxybutanoyl-[acyl-carrier-protein] hydro-lyase | (R)-3-Hydroxyoctanoyl-[acyl-carrier protein] → H2O + (2E)-Octenoyl-[acp] | cytosol | 4.2.1.59, 4.2.1.58, 4.2.1.60, 4.2.1.61 | - | -
Octanoyl-[acyl-carrier protein]:malonyl-CoA C-acyltransferase(decarboxylating, oxoacyl- and enoyl-reducing) | H+ + NADH + (2E)-Octenoyl-[acp] → NAD + Octanoyl-ACP | cytosol | 1.3.1.9 | k141_10443_208_966 | -
(3R)-3-Hydroxypalmitoyl-[acyl-carrier-protein] hydro-lyase | HMA ⇌ H2O + (2E)-Tetradecenoyl-[acp] | cytosol | 4.2.1.59, 4.2.1.58, 4.2.1.60, 4.2.1.61 | - | -
Tetradecanoyl-[acyl-carrier protein]:malonyl-CoA C-acyltransferase(decarboxylating, oxoacyl- and enoyl-reducing) | H+ + NADH + (2E)-Tetradecenoyl-[acp] → NAD + Myristoyl-ACP | cytosol | 1.3.1.9 | k141_10443_208_966 | -
acyl-[acyl-carrier-protein]:NAD+ oxidoreductase | H+ + NADH + trans-2,3-Dehydroacyl-[acyl-carrier protein] → NAD + Acyl-[acyl-carrier protein] | cytosol | 1.3.1.9 | k141_10443_208_966 | -
(3R)-3-Hydroxypalmitoyl-[acyl-carrier protein] hydro-lyase | R-3-hydroxypalmitoyl-acyl-carrierprotein- ⇌ H2O + 2-Hexadecenoyl-[acyl-carrier protein] | cytosol | 4.2.1.59, 4.2.1.58, 4.2.1.60, 4.2.1.61 | - | -
rxn07579 | H+ + NADH + (2E)-Octadecenoyl-[acp] → NAD + Stearoyl-[acyl-carrier protein] | cytosol | 1.3.1.9 | k141_10443_208_966 | -
3-hydroxyacyl-[acyl-carrier-protein] dehydratase (n-C12:1) | (R)-3-hydroxy-cis-dodec-5-enoyl-[acyl-carrier protein] → H2O + trans-3-cis-5-dodecenoyl-[acyl-carrier protein] | cytosol | 4.2.1.59, 4.2.1.58, 4.2.1.60, 4.2.1.61 | - | -
enoyl-[acyl-carrier-protein] reductase (NADH) (n-C12:1) | H+ + NADH + trans-3-cis-5-dodecenoyl-[acyl-carrier protein] ⇌ NAD + cis-dodec-5-enoyl-[acyl-carrier protein] | cytosol | 1.3.1.9 | k141_10443_208_966 | -
3-hydroxyacyl-[acyl-carrier-protein] dehydratase (n-C14:1) | (R)-3-hydroxy-cis-myristol-7-eoyl-[acyl-carrier protein] → H2O + trans-3-cis-7-myristoleoyl-[acyl-carrier protein] | cytosol | 4.2.1.59, 4.2.1.58, 4.2.1.60, 4.2.1.61 | - | -
enoyl-[acyl-carrier-protein] reductase (NADH) (n-C14:1) | H+ + NADH + trans-3-cis-7-myristoleoyl-[acyl-carrier protein] ⇌ NAD + Tetradecenoyl-ACP | cytosol | 1.3.1.9 | k141_10443_208_966 | -
3-hydroxyacyl-[acyl-carrier-protein] dehydratase (n-C16:1) | (R)-3-hydroxy-cis-palm-9-eoyl-[acyl-carrier protein] → H2O + trans-3-cis-9-palmitoleoyl-[acyl-carrier protein] | cytosol | 4.2.1.59, 4.2.1.58, 4.2.1.60, 4.2.1.61 | - | -
enoyl-[acyl-carrier-protein] reductase (NADH) (n-C16:1) | H+ + NADH + trans-3-cis-9-palmitoleoyl-[acyl-carrier protein] ⇌ NAD + Hexadecenoyl-ACP | cytosol | 1.3.1.9 | k141_10443_208_966 | -
3-hydroxyacyl-[acyl-carrier-protein] dehydratase (n-C18:0) | R-3-Hydroxyoctadecanoyl-acyl-carrierprotein- → H2O + trans-octadec-2-enoyl-[acyl-carrier protein] | cytosol | 4.2.1.59, 4.2.1.58, 4.2.1.60, 4.2.1.61 | - | -
3-hydroxyacyl-[acyl-carrier-protein] dehydratase (n-C18:1) | (R)-3-hydroxy-cis-vacc-11-enoyl-[acyl-carrier protein] → H2O + trans-3-cis-11-vacceoyl-[acyl-carrier protein] | cytosol | 4.2.1.59, 4.2.1.58, 4.2.1.60, 4.2.1.61 | - | -
enoyl-[acyl-carrier-protein] reductase (NADH) (n-C18:1) | H+ + NADH + trans-3-cis-11-vacceoyl-[acyl-carrier protein] ⇌ NAD + Octadecenoyl-ACP | cytosol | 1.3.1.9 | k141_10443_208_966 | -

Genes: k141_15410_6190_5063, k141_20219_4365_5528, k141_10443_208_966

Subsystem: 8-amino-7-oxononanoate biosynthesis IV